One subsystem of 36809.583 (emmamglass/ProbioticsAndWomensHealth), a genome-scale metabolic model of Mycobacteroides abscessus: 25 reactions and 55 genes.
The model file names no subsystems; reactions are grouped by the subsystem or pathway that their identifiers have in BiGG, VMH, KEGG or MetaCyc, so a group may be only a fragment of its pathway.
Identifiers like strf:ASR50_29855 are KEGG genes, often of other species, which seem to stand in for this genome's matching genes.

reaction | equation | compartment | EC | gene rule | PMID
R05614 | S-Adenosyl-L-methionine + 2-Octaprenyl-3-methyl-5-hydroxy-6-methoxy-1,4-benzoquinone <=> S-Adenosyl-homocysteine + Ubiquinone-8 + 3 H+ | cytosol | 2.1.1.64 | strf:ASR50_29855 or sphc:CVN68_11335 or ccn:H924_05950 or sus:Acid_7436 or noh:G5V57_24755 or pspg:AK823_00775 or ecor:SAMEA4412678_1244 or mhey:H2LOC_020120 or bbat:Bdt_3527 or sphr:BSY17_188 | -
S-Adenosyl-L-Methionine:3-(All-Trans-Octaprenyl)Benzene-1,2-Diol 2-O-Methyltransferase | 2-Octaprenyl-6-hydroxyphenol + S-Adenosyl-L-methionine <=> 2-Octaprenyl-6-methoxyphenol + S-Adenosyl-homocysteine + H+ | cytosol | 2.1.1.222 | strf:ASR50_29855 or sphc:CVN68_11335 or ccn:H924_05950 or sus:Acid_7436 or noh:G5V57_24755 or pspg:AK823_00775 or ecor:SAMEA4412678_1244 or mhey:H2LOC_020120 or bbat:Bdt_3527 or sphr:BSY17_188 | -
S-Adenosyl-L-Methionine:3-Polyprenylcatechol 1-O-Methyltransferase; | 3-Polyprenylcatechol + S-Adenosyl-L-methionine <=> 2-Polyprenyl-6-methoxyphenol + S-Adenosyl-homocysteine + H+ | cytosol | 2.1.1.-, 2.1.1.222 | strf:ASR50_29855 or sphc:CVN68_11335 or ccn:H924_05950 or sus:Acid_7436 or noh:G5V57_24755 or pspg:AK823_00775 or ecor:SAMEA4412678_1244 or mhey:H2LOC_020120 or bbat:Bdt_3527 or sphr:BSY17_188 | -
R08781 | 2-Polyprenyl-3-methyl-5-hydroxy-6-methoxy-1,4-benzoquinone + S-Adenosyl-L-methionine <=> Q + S-Adenosyl-homocysteine | cytosol | 2.1.1.114, 2.1.1.64 | strf:ASR50_29855 or sphc:CVN68_11335 or ccn:H924_05950 or sus:Acid_7436 or noh:G5V57_24755 or pspg:AK823_00775 or ecor:SAMEA4412678_1244 or mhey:H2LOC_020120 or bbat:Bdt_3527 or sphr:BSY17_188 | -
R08774 | 2-Polyprenyl-6-methoxy-1,4-benzoquinone + S-Adenosyl-L-methionine <=> 2-Polyprenyl-3-methyl-6-methoxy-1,4-benzoquinone + S-Adenosyl-homocysteine + H+ | cytosol | 2.1.1.201 | mid:MIP_04153 or mma:MM_2332 or noz:DMB37_36850 or plab:C6361_18865 or dku:Desku_2176 or saci:Sinac_3573 or mba:Mbar_A0008 or cfl:Cfla_3576 or mab:MAB_3930c or amt:Amet_1440 or src:M271_40680 | -
S-Adenosyl-L-Methione:Demethylmenaquinone Methyltransferase | 2dmmq7 + S-Adenosyl-L-methionine <=> mql7 + S-Adenosyl-homocysteine + H+ | cytosol | 2.1.1.163 | mid:MIP_04153 or mma:MM_2332 or noz:DMB37_36850 or plab:C6361_18865 or dku:Desku_2176 or saci:Sinac_3573 or mba:Mbar_A0008 or cfl:Cfla_3576 or mab:MAB_3930c or amt:Amet_1440 or src:M271_40680 | -
S-adenosyl-L-methione:demethylmenaquinol methyltransferase | Demethylmenaquinol + S-Adenosyl-L-methionine <=> Menaquinol + S-Adenosyl-homocysteine + H+ | cytosol | 2.1.1.163 | mid:MIP_04153 or mma:MM_2332 or noz:DMB37_36850 or plab:C6361_18865 or dku:Desku_2176 or saci:Sinac_3573 or mba:Mbar_A0008 or cfl:Cfla_3576 or mab:MAB_3930c or amt:Amet_1440 or src:M271_40680 | -
Nadh:Menaquinone Oxidoreductase | NADH + H+ + mql7 <=> NAD + Menaquinol | cytosol | 1.6.5.2 | pfla:Pflav_055030 or emg:BBD33_11400 or bcv:Bcav_1070 or barb:AOA66_0603 or tmo:TMO_c0137 or dat:HRM2_16600 | -
4-hydroxy-3-polyprenylbenzoate carboxy-lyase | 2-Polyprenylphenol + CO2 <=> 4-Hydroxy-3-polyprenylbenzoate + H+ | cytosol | 4.1.1.- | mab:MAB_2766 or mab:MAB_2767 | -
Tyrosine Transaminase | L-Tyrosine + 2-Oxoglutarate <=> p-hydroxyphenylpyruvate + L-Glutamate | cytosol | 2.6.1.1, 2.6.1.5, 2.6.1.57 | mab:MAB_1902 or mab:MAB_0220c or mab:MAB_2168 or tts:Ththe16_0341 or mab:MAB_2669c | -
4-Hydroxyphenylpyruvate-Dioxygenase-Rxn.E | O2 + p-hydroxyphenylpyruvate => CO2 + Homogentisate | cytosol | 1.13.11.27 | mab:MAB_0893 | -
rxn03397_c | 2-Octaprenyl-6-methoxy-1,4-benzoquinone + S-Adenosyl-L-methionine => 2-Octaprenyl-3-methyl-6-methoxy-1,4-benzoquinone + S-Adenosyl-homocysteine + H+ | cytosol | 2.1.1.201 | mid:MIP_04153 or mma:MM_2332 or noz:DMB37_36850 or plab:C6361_18865 or dku:Desku_2176 or saci:Sinac_3573 or mba:Mbar_A0008 or cfl:Cfla_3576 or mab:MAB_3930c or amt:Amet_1440 or src:M271_40680 | -
RXN-2562 | delta-Tocopherol + S-Adenosyl-L-methionine => beta-Tocopherol + S-Adenosyl-homocysteine + H+ | cytosol | 2.1.1.95 | psni:NIBR502771_20250 or rul:UC8_29360 or apn:Asphe3_18330 | -
S-adenosyl-L-methionine:gamma-tocopherol 5-O-methyltransferase | gamma-Tocopherol + S-Adenosyl-L-methionine => Vitamin E + S-Adenosyl-homocysteine + H+ | cytosol | 2.1.1.95 | psni:NIBR502771_20250 or rul:UC8_29360 or apn:Asphe3_18330 | -
4-Hydroxybenzoyl-CoA hydrolase | 4-Hydroxybenzoyl-CoA + H2O => CoA + H+ + 4-Hydroxybenzoate | cytosol | 3.1.2.23 | vgo:GJW-30_1_03657 or azz:DEW08_29210 | -
R07501 | 2-Methyl-6-phytylquinol + S-Adenosyl-L-methionine => 2,3-Dimethyl-5-phytylquinol + S-Adenosyl-homocysteine + H+ | cytosol | 2.1.1.-, 2.1.1.295 | nda:Ndas_0265 or sesp:BN6_02660 | -
Menf | Chorismate <=> Isochorismate | cytosol | 5.4.4.2, 5.4.99.6 | mab:MAB_3535 | -
Sephchc Synthase | 2-Oxoglutarate + H+ + Isochorismate => CO2 + 2-Succinyl-5-enolpyruvyl-6-hydroxy-3-cyclohexene-1-carboxylate | cytosol | 2.2.1.9 | mab:MAB_3933c | -
5-Enolpyruvoyl-6-Hydroxy-2-Succinylcyclohex-3-Ene-1-Carboxylate Pyruvate-Lyase [(1R,6R)-6-Hydroxy-2-Succinylcyclohexa-2,4-Diene-1-Carboxylate-Forming] | 2-Succinyl-5-enolpyruvyl-6-hydroxy-3-cyclohexene-1-carboxylate => SHCHC + Pyruvate | cytosol | 4.2.99.20 | sti:Sthe_3023 | -
(1R,6R)-6-hydroxy-2-succinylcyclohexa-2,4-diene-1-carboxylate hydrolyase (2-succinylbenzoate-forming) | SHCHC => Succinylbenzoate + H2O | cytosol | 4.2.1.113 | mab:MAB_3935c or mli:MULP_00927 | -
O-Succinylbenzoate:CoA ligase (AMP-forming) | Succinylbenzoate + ATP + CoA => Succinylbenzoyl-CoA + PPi + AMP + H+ | cytosol | 6.2.1.26 | mab:MAB_3952 | -
Naphthoate Synthase | Succinylbenzoyl-CoA + H+ <=> H2O + 1,4-Dihydroxy-2-naphthoyl-CoA | cytosol | 4.1.3.36 | mab:MAB_3945 | -
1,4-dihydroxy-2-naphthoyl-CoA hydrolase | 1,4-Dihydroxy-2-naphthoyl-CoA + H2O => 1-4-Dihydroxy-2-naphthoate + CoA + H+ | cytosol | 3.1.2.28 | mche:BB28_04395 or mkr:MKOR_05810 or amq:AMETH_6201 or pcon:B0A89_11740 or mmv:MYCMA_1314 | -
rxn04673 | Phytyl diphosphate + 1-4-Dihydroxy-2-naphthoate => Demethylphylloquinone + CO2 + PPi + 2 H+ | cytosol | 2.5.1.- | mab:MAB_3958 | -
rxn04674 | Demethylphylloquinone + S-Adenosyl-L-methionine => Vitamin K1 + S-Adenosyl-homocysteine + H+ | cytosol | 2.1.1.163 | mid:MIP_04153 or mma:MM_2332 or noz:DMB37_36850 or plab:C6361_18865 or dku:Desku_2176 or saci:Sinac_3573 or mba:Mbar_A0008 or cfl:Cfla_3576 or mab:MAB_3930c or amt:Amet_1440 or src:M271_40680 | -

Subsystem: Ubiquinone and other terpenoid-quinone biosynthesis